output (mishakula-group/BioEMMA_article): anandamide biosynthesis I
Organism: an organism or community that the file does not name
107 reactions and 5 genes.

1. sn-Glycero-3-phosphocholine glycerophosphohydrolase (rxn00758_c0), EC 3.1.4.46
   H2O + Glycerophosphocholine => H+ + Choline + Glycerol-3-phosphate  (cytosol)
   Genes: GJPNBCKF_00962

2. Acyl-CoA:sn-glycerol-3-phosphate 2-O-acyltransferase (rxn07173_c0), EC 2.3.1.15
   Glycerol-3-phosphate + Acyl-CoA => CoA + 2-Acyl-sn-glycerol 3-phosphate  (cytosol)
   Genes: GJPNBCKF_01730

3. Acyl-CoA:2-acyl-sn-glycerol-3-phosphate O-acyltransferase (rxn06141_c0), EC 2.3.1.51
   Acyl-CoA + 2-Acyl-sn-glycerol 3-phosphate => H+ + CoA + 1,2-diacyl-sn-glycerol 3-phosphate  (cytosol)
   Genes: GJPNBCKF_03507

4. 1,2-Diacyl-sn-glycerol 3-phosphate phosphohydrolase (rxn06138_c0), EC 3.1.3.4
   H2O + 1,2-diacyl-sn-glycerol 3-phosphate => Phosphate + H+ + 1,2-Diacyl-sn-glycerol  (cytosol)
   Genes: GJPNBCKF_02911

5. glycerol-3-phosphate acyltransferase (C12:0) (rxn08546_c0), EC 2.3.1.15
   Glycerol-3-phosphate + Dodecanoyl-ACP => ACP + 1-dodecanoyl-sn-glycerol 3-phosphate  (cytosol)
   Genes: GJPNBCKF_01730

6. 1-tetradecanoyl-sn-glycerol 3-phosphate O-acyltransferase (n-C14:0) (rxn08084_c0), EC 2.3.1.51
   H+ + Myristoyl-ACP + 1-tetradecanoyl-sn-glycerol 3-phosphate <=> ACP + 1,2-ditetradecanoyl-sn-glycerol 3-phosphate  (cytosol)
   Genes: GJPNBCKF_03507

7. glycerol-3-phosphate acyltransferase (C14:0) (rxn08547_c0), EC 2.3.1.15
   Glycerol-3-phosphate + Myristoyl-ACP <=> ACP + 1-tetradecanoyl-sn-glycerol 3-phosphate  (cytosol)
   Genes: GJPNBCKF_01730

8. myristoyl-1-acylglycerol-3-phosphate O-acyltransferase (rxn10212_c0), EC 2.3.1.51
   H+ + Myristoyl-CoA + 1-tetradecanoyl-sn-glycerol 3-phosphate => CoA + 1,2-ditetradecanoyl-sn-glycerol 3-phosphate  (cytosol)
   Genes: GJPNBCKF_03507

9. Phosphatidate phosphatase (n-C14:0) (rxn09063_c0), EC 3.1.3.4
   H2O + 1,2-ditetradecanoyl-sn-glycerol 3-phosphate => Phosphate + H+ + 1,2-Diacyl-sn-glycerol ditetradecanoyl  (cytosol)
   Genes: GJPNBCKF_02911

10. Phospholipase A1 (phosphatidate, n-C14:0) (periplasm) (rxn09124_c0), EC 3.1.1.32
   H2O + 1,2-ditetradecanoyl-sn-glycerol 3-phosphate => H+ + Myristic acid + 2-tetradecanoyl-sn-glycerol 3-phosphate  (cytosol)
   Genes: GJPNBCKF_03101

11. Phospholipase A2 (phosphatidate, n-C14:0) (periplasm) (rxn09145_c0), EC 3.1.1.4
   H2O + 1,2-ditetradecanoyl-sn-glycerol 3-phosphate => 2 H+ + Myristic acid + 1-tetradecanoyl-sn-glycerol 3-phosphate  (cytosol)
   Genes: GJPNBCKF_03101

12. 1-tetradecanoyl-sn-glycerol 3-phosphate O-acyltransferase (n-C12:0) (rxn08083_c0), EC 2.3.1.51
   H+ + Dodecanoyl-ACP + 1-dodecanoyl-sn-glycerol 3-phosphate => ACP + 1,2-didodecanoyl-sn-glycerol 3-phosphate  (cytosol)
   Genes: GJPNBCKF_03507

13. Phosphatidate phosphatase (n-C12:0) (rxn09062_c0), EC 3.1.3.4
   H2O + 1,2-didodecanoyl-sn-glycerol 3-phosphate => Phosphate + H+ + 1,2-Diacyl-sn-glycerol didodecanoyl  (cytosol)
   Genes: GJPNBCKF_02911

14. Phospholipase A1 (phosphatidate, n-C12:0) (periplasm) (rxn09123_c0), EC 3.1.1.32
   H2O + 1,2-didodecanoyl-sn-glycerol 3-phosphate => H+ + ddca + 2-dodecanoyl-sn-glycerol 3-phosphate  (cytosol)
   Genes: GJPNBCKF_03101

15. Phospholipase A2 (phosphatidate, n-C12:0) (periplasm) (rxn09144_c0), EC 3.1.1.4
   H2O + 1,2-didodecanoyl-sn-glycerol 3-phosphate => 2 H+ + ddca + 1-dodecanoyl-sn-glycerol 3-phosphate  (cytosol)
   Genes: GJPNBCKF_03101

16. glycerol-3-phosphate acyltransferase (C14:1) (rxn08548_c0), EC 2.3.1.15
   H+ + Glycerol-3-phosphate + Tetradecenoyl-ACP => ACP + 1-tetradec-7-enoyl-sn-glycerol 3-phosphate  (cytosol)
   Genes: GJPNBCKF_01730

17. 1-tetradec-7-enoyl-sn-glycerol 3-phosphate O-acyltransferase (n-C14:1) (rxn08085_c0), EC 2.3.1.51
   Tetradecenoyl-ACP + 1-tetradec-7-enoyl-sn-glycerol 3-phosphate => ACP + 1,2-ditetradec-7-enoyl-sn-glycerol 3-phosphate  (cytosol)
   Genes: GJPNBCKF_03507

18. Phosphatidate phosphatase (n-C14:1) (rxn09064_c0), EC 3.1.3.4
   H2O + 1,2-ditetradec-7-enoyl-sn-glycerol 3-phosphate => Phosphate + H+ + 1,2-Diacyl-sn-glycerol ditetradec-7-enoyl  (cytosol)
   Genes: GJPNBCKF_02911

19. Phospholipase A1 (phosphatidate, n-C14:1) (periplasm) (rxn09125_c0), EC 3.1.1.32
   H2O + 1,2-ditetradec-7-enoyl-sn-glycerol 3-phosphate => H+ + tetradecenoate + 2-tetradec-7-enoyl-sn-glycerol 3-phosphate  (cytosol)
   Genes: GJPNBCKF_03101

20. Phospholipase A2 (phosphatidate, n-C14:1) (periplasm) (rxn09146_c0), EC 3.1.1.4
   H2O + 1,2-ditetradec-7-enoyl-sn-glycerol 3-phosphate => H+ + 1-tetradec-7-enoyl-sn-glycerol 3-phosphate + tetradecenoate  (cytosol)
   Genes: GJPNBCKF_03101

21. glycerol-3-phosphate acyltransferase (C16:0) (rxn08549_c0), EC 2.3.1.15
   H+ + Glycerol-3-phosphate + Palmitoyl-ACP => ACP + 1-hexadecanoyl-sn-glycerol 3-phosphate  (cytosol)
   Genes: GJPNBCKF_01730

22. 1-hexadecanoyl-sn-glycerol 3-phosphate O-acyltransferase (n-C16:0) (rxn08086_c0), EC 2.3.1.51
   Palmitoyl-ACP + 1-hexadecanoyl-sn-glycerol 3-phosphate => ACP + 1,2-dihexadecanoyl-sn-glycerol 3-phosphate  (cytosol)
   Genes: GJPNBCKF_03507

23. Phosphatidate phosphatase (n-C16:0) (rxn09065_c0), EC 3.1.3.4
   H2O + 1,2-dihexadecanoyl-sn-glycerol 3-phosphate => Phosphate + H+ + 1,2-Diacyl-sn-glycerol dihexadecanoyl  (cytosol)
   Genes: GJPNBCKF_02911

24. Phospholipase A1 (phosphatidate, n-C16:0) (periplasm) (rxn09126_c0), EC 3.1.1.32
   H2O + 1,2-dihexadecanoyl-sn-glycerol 3-phosphate => H+ + Palmitate + 2-hexadecanoyl-sn-glycerol 3-phosphate  (cytosol)
   Genes: GJPNBCKF_03101

25. Phospholipase A2 (phosphatidate, n-C16:0) (periplasm) (rxn09147_c0), EC 3.1.1.4
   H2O + 1,2-dihexadecanoyl-sn-glycerol 3-phosphate => H+ + Palmitate + 1-hexadecanoyl-sn-glycerol 3-phosphate  (cytosol)
   Genes: GJPNBCKF_03101

26. glycerol-3-phosphate: acyl-coa acyltransferase (16:0) (rxn10202_c0), EC 2.3.1.15
   CoA + 1-hexadecanoyl-sn-glycerol 3-phosphate => H+ + Glycerol-3-phosphate + Palmitoyl-CoA  (cytosol)
   Genes: GJPNBCKF_01730

27. glycerol-3-phosphate acyltransferase (C16:1) (rxn08550_c0), EC 2.3.1.15
   H+ + Glycerol-3-phosphate + Hexadecenoyl-ACP => ACP + 1-hexadec-9-enoyl-sn-glycerol 3-phosphate  (cytosol)
   Genes: GJPNBCKF_01730

28. 1-hexadec-7-enoyl-sn-glycerol 3-phosphate O-acyltransferase (n-C16:1) (rxn08087_c0), EC 2.3.1.51
   Hexadecenoyl-ACP + 1-hexadec-9-enoyl-sn-glycerol 3-phosphate => ACP + 1,2-dihexadec-9-enoyl-sn-glycerol 3-phosphate  (cytosol)
   Genes: GJPNBCKF_03507

29. Phosphatidate phosphatase (n-C16:1) (rxn09066_c0), EC 3.1.3.4
   H2O + 1,2-dihexadec-9-enoyl-sn-glycerol 3-phosphate => Phosphate + H+ + 1,2-Diacyl-sn-glycerol dihexadec-9-enoyl  (cytosol)
   Genes: GJPNBCKF_02911

30. Phospholipase A1 (phosphatidate, n-C16:1) (periplasm) (rxn09127_c0), EC 3.1.1.32
   H2O + 1,2-dihexadec-9-enoyl-sn-glycerol 3-phosphate => H+ + hexadecenoate + 2-hexadec-9-enoyl-sn-glycerol 3-phosphate  (cytosol)
   Genes: GJPNBCKF_03101

31. Phospholipase A2 (phosphatidate, n-C16:1) (periplasm) (rxn09148_c0), EC 3.1.1.4
   H2O + 1,2-dihexadec-9-enoyl-sn-glycerol 3-phosphate => H+ + 1-hexadec-9-enoyl-sn-glycerol 3-phosphate + hexadecenoate  (cytosol)
   Genes: GJPNBCKF_03101

32. glycerol-3-phosphate acyltransferase (C18:0) (rxn08551_c0), EC 2.3.1.15
   Glycerol-3-phosphate + Octadecanoyl-ACP => ACP + 1-octadecanoyl-sn-glycerol 3-phosphate  (cytosol)
   Genes: GJPNBCKF_01730

33. 1-octadecanoyl-sn-glycerol 3-phosphate O-acyltransferase (n-C18:0) (rxn08088_c0), EC 2.3.1.51
   H+ + Octadecanoyl-ACP + 1-octadecanoyl-sn-glycerol 3-phosphate => ACP + 1,2-dioctadecanoyl-sn-glycerol 3-phosphate  (cytosol)
   Genes: GJPNBCKF_03507

34. Phosphatidate phosphatase (n-C18:0) (rxn09067_c0), EC 3.1.3.4
   H2O + 1,2-dioctadecanoyl-sn-glycerol 3-phosphate => Phosphate + H+ + 1,2-Diacyl-sn-glycerol dioctadecanoyl  (cytosol)
   Genes: GJPNBCKF_02911

35. Phospholipase A1 (phosphatidate, n-C18:0) (periplasm) (rxn09128_c0), EC 3.1.1.32
   H2O + 1,2-dioctadecanoyl-sn-glycerol 3-phosphate => H+ + ocdca + 2-octadecanoyl-sn-glycerol 3-phosphate  (cytosol)
   Genes: GJPNBCKF_03101

36. Phospholipase A2 (phosphatidate, n-C18:0) (periplasm) (rxn09149_c0), EC 3.1.1.4
   H2O + 1,2-dioctadecanoyl-sn-glycerol 3-phosphate => 2 H+ + 1-octadecanoyl-sn-glycerol 3-phosphate + ocdca  (cytosol)
   Genes: GJPNBCKF_03101

37. stearoyl-1-acylglycerol-3-phosphate O-acyltransferase (rxn10213_c0), EC 2.3.1.51
   H+ + strcoa + 1-octadecanoyl-sn-glycerol 3-phosphate => CoA + 1,2-dioctadecanoyl-sn-glycerol 3-phosphate  (cytosol)
   Genes: GJPNBCKF_03507

38. glycerol-3-phosphate acyltransferase (C18:1) (rxn08552_c0), EC 2.3.1.15
   H+ + Glycerol-3-phosphate + Octadecenoyl-ACP => ACP + 1-octadec-11-enoyl-sn-glycerol 3-phosphate  (cytosol)
   Genes: GJPNBCKF_01730

39. 1-octadec-7-enoyl-sn-glycerol 3-phosphate O-acyltransferase (n-C18:1) (rxn08089_c0), EC 2.3.1.51
   Octadecenoyl-ACP + 1-octadec-11-enoyl-sn-glycerol 3-phosphate => ACP + 1,2-dioctadec-11-enoyl-sn-glycerol 3-phosphate  (cytosol)
   Genes: GJPNBCKF_03507

40. Phosphatidate phosphatase (n-C18:1) (rxn09068_c0), EC 3.1.3.4
   H2O + 1,2-dioctadec-11-enoyl-sn-glycerol 3-phosphate => Phosphate + H+ + 1,2-Diacyl-sn-glycerol dioctadec-11-enoyl  (cytosol)
   Genes: GJPNBCKF_02911

41. Phospholipase A1 (phosphatidate, n-C18:1) (periplasm) (rxn09129_c0), EC 3.1.1.32
   H2O + 1,2-dioctadec-11-enoyl-sn-glycerol 3-phosphate => H+ + octadecenoate + 2-octadec-11-enoyl-sn-glycerol 3-phosphate  (cytosol)
   Genes: GJPNBCKF_03101

42. Phospholipase A2 (phosphatidate, n-C18:1) (periplasm) (rxn09150_c0), EC 3.1.1.4
   H2O + 1,2-dioctadec-11-enoyl-sn-glycerol 3-phosphate => H+ + 1-octadec-11-enoyl-sn-glycerol 3-phosphate + octadecenoate  (cytosol)
   Genes: GJPNBCKF_03101

43. myristoyl-glycerol-3-phosphate O-acyltransferase (rxn10203_c0), EC 2.3.1.15
   Glycerol-3-phosphate + Myristoyl-CoA => CoA + 1-tetradecanoyl-sn-glycerol 3-phosphate  (cytosol)
   Genes: GJPNBCKF_01730

44. acyl-CoA:sn-glycerol-3-phosphate 1-O-acyltransferase (rxn10204_c0), EC 2.3.1.15
   Glycerol-3-phosphate + strcoa => CoA + 1-octadecanoyl-sn-glycerol 3-phosphate  (cytosol)
   Genes: GJPNBCKF_01730

45. isoheptadecanoyl-glycerol-3-phosphate O-acyltransferase (rxn10205_c0), EC 2.3.1.15
   Glycerol-3-phosphate + fa11coa => CoA + 1-isoheptadecanoyl-sn-glycerol 3-phosphate  (cytosol)
   Genes: GJPNBCKF_01730

46. isoheptadecanoyl-1-acylglycerol-3-phosphate O-acyltransferase (rxn10214_c0), EC 2.3.1.51
   fa11coa + 1-isoheptadecanoyl-sn-glycerol 3-phosphate => H+ + CoA + 1,2-diisoheptadecanoyl-sn-glycerol 3-phosphate  (cytosol)
   Genes: GJPNBCKF_03507

47. isoheptadecanoyl-phosphatidic acid phosphatase (rxn10238_c0), EC 3.1.3.4
   H2O + 1,2-diisoheptadecanoyl-sn-glycerol 3-phosphate => Phosphate + H+ + 1,2-Diisoheptadecanoyl-sn-glycerol  (cytosol)
   Genes: GJPNBCKF_02911

48. anteisoheptadecanoyl-glycerol-3-phosphate O-acyltransferase (rxn10206_c0), EC 2.3.1.15
   Glycerol-3-phosphate + fa12coa => CoA + 1-anteisoheptadecanoyl-sn-glycerol 3-phosphate  (cytosol)
   Genes: GJPNBCKF_01730

49. anteisoheptadecanoyl-1-acylglycerol-3-phosphate O-acyltransferase (rxn10215_c0), EC 2.3.1.51
   fa12coa + 1-anteisoheptadecanoyl-sn-glycerol 3-phosphate => H+ + CoA + 1,2-dianteisoheptadecanoyl-sn-glycerol 3-phosphate  (cytosol)
   Genes: GJPNBCKF_03507

50. anteisoheptadecanoyl-phosphatidic acid phosphatase (rxn10239_c0), EC 3.1.3.4
   H2O + 1,2-dianteisoheptadecanoyl-sn-glycerol 3-phosphate => Phosphate + H+ + 1,2-Dianteisoheptadecanoyl-sn-glycerol  (cytosol)
   Genes: GJPNBCKF_02911

51. isotetradecanoyl-glycerol-3-phosphate O-acyltransferase (rxn10207_c0), EC 2.3.1.15
   Glycerol-3-phosphate + fa1coa => CoA + 1-isotetradecanoyl-sn-glycerol 3-phosphate  (cytosol)
   Genes: GJPNBCKF_01730

52. isotetradecanoyl-1-acylglycerol-3-phosphate O-acyltransferase (rxn10216_c0), EC 2.3.1.51
   fa1coa + 1-isotetradecanoyl-sn-glycerol 3-phosphate => H+ + CoA + 1,2-diisotetradecanoyl-sn-glycerol 3-phosphate  (cytosol)
   Genes: GJPNBCKF_03507

53. isotetradecanoyl-phosphatidic acid phosphatase (rxn10240_c0), EC 3.1.3.4
   H2O + 1,2-diisotetradecanoyl-sn-glycerol 3-phosphate => Phosphate + H+ + 1,2-Diisotetradecanoyl-sn-glycerol  (cytosol)
   Genes: GJPNBCKF_02911

54. isopentadecanoyl-glycerol-3-phosphate O-acyltransferase (rxn10208_c0), EC 2.3.1.15
   Glycerol-3-phosphate + fa3coa => CoA + 1-isopentadecanoyl-sn-glycerol 3-phosphate  (cytosol)
   Genes: GJPNBCKF_01730

55. isopentadecanoyl-1-acylglycerol-3-phosphate O-acyltransferase (rxn10217_c0), EC 2.3.1.51
   fa3coa + 1-isopentadecanoyl-sn-glycerol 3-phosphate => H+ + CoA + 1,2-diisopentadecanoyl-sn-glycerol 3-phosphate  (cytosol)
   Genes: GJPNBCKF_03507

56. isopentadecanoyl-phosphatidic acid phosphatase (rxn10241_c0), EC 3.1.3.4
   H2O + 1,2-diisopentadecanoyl-sn-glycerol 3-phosphate => Phosphate + H+ + 1,2-Diisopentadecanoyl-sn-glycerol  (cytosol)
   Genes: GJPNBCKF_02911

57. anteisopentadecanoyl-glycerol-3-phosphate O-acyltransferase (rxn10209_c0), EC 2.3.1.15
   Glycerol-3-phosphate + fa4coa => CoA + 1-anteisopentadecanoyl-sn-glycerol 3-phosphate  (cytosol)
   Genes: GJPNBCKF_01730

58. anteisopentadecanoyl-1-acylglycerol-3-phosphate O-acyltransferase (rxn10218_c0), EC 2.3.1.51
   fa4coa + 1-anteisopentadecanoyl-sn-glycerol 3-phosphate => H+ + CoA + 1,2-dianteisopentadecanoyl-sn-glycerol 3-phosphate  (cytosol)
   Genes: GJPNBCKF_03507

59. anteisopentadecanoyl-phosphatidic acid phosphatase (rxn10242_c0), EC 3.1.3.4
   H2O + 1,2-dianteisopentadecanoyl-sn-glycerol 3-phosphate => Phosphate + H+ + 1,2-Dianteisopentadecanoyl-sn-glycerol  (cytosol)
   Genes: GJPNBCKF_02911

60. isohexadecanoyl-glycerol-3-phosphate O-acyltransferase (rxn10210_c0), EC 2.3.1.15
   Glycerol-3-phosphate + fa6coa => CoA + 1-isohexadecanoyl-sn-glycerol 3-phosphate  (cytosol)
   Genes: GJPNBCKF_01730

61. isohexadecanoyl-1-acylglycerol-3-phosphate O-acyltransferase (rxn10219_c0), EC 2.3.1.51
   fa6coa + 1-isohexadecanoyl-sn-glycerol 3-phosphate => H+ + CoA + 1,2-diisohexadecanoyl-sn-glycerol 3-phosphate  (cytosol)
   Genes: GJPNBCKF_03507

62. isohexadecanoyl-phosphatidic acid phosphatase (rxn10243_c0), EC 3.1.3.4
   H2O + 1,2-diisohexadecanoyl-sn-glycerol 3-phosphate => Phosphate + H+ + 1,2-Diisohexadecanoyl-sn-glycerol  (cytosol)
   Genes: GJPNBCKF_02911

63. palmitoyl-1-acylglycerol-3-phosphate O-acyltransferase (rxn10211_c0), EC 2.3.1.51
   Palmitoyl-CoA + 1-hexadecanoyl-sn-glycerol 3-phosphate => CoA + 1,2-dihexadecanoyl-sn-glycerol 3-phosphate  (cytosol)
   Genes: GJPNBCKF_03507

64. 1-(sn-glycero-3-phospho)-1D-myo-inositol glycerophosphohydrolase (rxn00889_c0), EC 3.1.4.46
   H2O + sn-glycero-3-Phospho-1-inositol => H+ + Glycerol-3-phosphate + L-Inositol  (cytosol)
   Genes: GJPNBCKF_00962

65. sn-Glycero-3-phosphoethanolamine glycerophosphohydrolase (rxn01073_c0), EC 3.1.4.46
   H2O + Glycerophosphoethanolamine => H+ + Aminoethanol + Glycerol-3-phosphate  (cytosol)
   Genes: GJPNBCKF_00962

66. 3-sn-phosphatidate phosphohydrolase (rxn04376_c0), EC 3.1.3.4
   H2O + Sphinganine 1-phosphate => Phosphate + Sphinganine  (cytosol)
   Genes: GJPNBCKF_02911

67. 3-sn-phosphatidate phosphohydrolase (rxn04377_c0), EC 3.1.3.4
   H2O + Sphingosine 1-phosphate => Phosphate + H+ + Sphingoid  (cytosol)
   Genes: GJPNBCKF_02911

68. 3-sn-phosphatidate phosphohydrolase (rxn04378_c0), EC 3.1.3.4
   H2O + Ceramide phosphate => Phosphate + H+ + Ceramide  (cytosol)
   Genes: GJPNBCKF_02911

69. Phosphatidylethanolamine 1-acylhydrolase (rxn06089_c0), EC 3.1.1.32
   H2O + Phosphatidylethanolamine <=> H+ + Carboxylic acid + L-1-Lysophosphatidylethanolamine  (cytosol)
   Genes: GJPNBCKF_03101

70. Phosphatidylcholine 2-acylhydrolase (rxn05965_c0), EC 3.1.1.4
   H2O + Lecithin <=> H+ + Carboxylic acid + 2-Lysolecithin  (cytosol)
   Genes: GJPNBCKF_03101

71. Phosphatidylcholine 1-acylhydrolase (rxn05966_c0), EC 3.1.1.32
   H2O + Lecithin <=> H+ + Carboxylic acid + 3-Lysolecithin  (cytosol)
   Genes: GJPNBCKF_03101

72. Plasmenylethanolamine 2-acylhydrolase (rxn07256_c0), EC 3.1.1.4
   H2O + Plasmenylethanolamine <=> H+ + Carboxylic acid + 1-Alkenylglycerophosphoethanolamine  (cytosol)
   Genes: GJPNBCKF_03101

73. Plasmanylcholine 2-acylhydrolase (rxn07264_c0), EC 3.1.1.4
   H2O + 1-Radyl-2-acyl-sn-glycero-3-phosphocholine <=> H+ + Carboxylic acid + 1-Alkyl-sn-glycero-3-phosphocholine  (cytosol)
   Genes: GJPNBCKF_03101

74. Plasmenylcholine 2-acylhydrolase (rxn11977_c0), EC 3.1.1.4
   H2O + Plasmenylcholine <=> H+ + Carboxylic acid + 1-Alkenylglycerophosphocholine  (cytosol)
   Genes: GJPNBCKF_03101

75. Plasmenylcholine 2-acylhydrolase (rxn06312_c0), EC 3.1.1.4
   H2O + Plasmenylcholine <=> H+ + 1-Alkenylglycerophosphocholine + Alkanate  (cytosol)
   Genes: GJPNBCKF_03101

76. Phosphatidylcholine 1-acylhydrolase (rxn15170_c0), EC 3.1.1.32
   3-Lysolecithin + Fatty acid => H2O + Lecithin  (cytosol)
   Genes: GJPNBCKF_03101

77. 1-Alkyl-2-acyl-sn-glycero-3-phosphate phosphohydrolase (rxn06610_c0), EC 3.1.3.4
   H2O + 2-Acyl-1-alkyl-sn-glycero-3-phosphate => Phosphate + H+ + 1-Alkyl-2-acylglycerol  (cytosol)
   Genes: GJPNBCKF_02911

78. Glycerophosphodiester phosphodiesterase (Glycerophosphoserine) (rxn08668_c0), EC 3.1.4.46
   H2O + Glycerophosphoserine => H+ + L-Serine + Glycerol-3-phosphate  (cytosol)
   Genes: GJPNBCKF_00962

79. Glycerophosphodiester phosphodiesterase (Glycerophosphoglycerol) (rxn08669_c0), EC 3.1.4.46
   H2O + Glycerophosphoglycerol => H+ + Glycerol-3-phosphate + Glycerol  (cytosol)
   Genes: GJPNBCKF_00962

80. Phospholipase A1 (phosphatidylethanolamine, n-C12:0) (periplasm) (rxn09130_c0), EC 3.1.1.32
   H2O + phosphatidylethanolamine didodecanoyl => H+ + ddca + 2-Acyl-sn-glycero-3-phosphoethanolamine dodecanoyl  (cytosol)
   Genes: GJPNBCKF_03101

81. Phospholipase A1 (phosphatidylethanolamine, n-C14:0) (periplasm) (rxn09131_c0), EC 3.1.1.32
   H2O + phosphatidylethanolamine ditetradecanoyl => H+ + Myristic acid + 2-Acyl-sn-glycero-3-phosphoethanolamine tetradecanoyl  (cytosol)
   Genes: GJPNBCKF_03101

82. Phospholipase A1 (phosphatidylethanolamine, n-C14:1) (periplasm) (rxn09132_c0), EC 3.1.1.32
   H2O + phosphatidylethanolamine ditetradec-7-enoyl => H+ + tetradecenoate + 2-Acyl-sn-glycero-3-phosphoethanolamine tetradec-7-enoyl  (cytosol)
   Genes: GJPNBCKF_03101

83. Phospholipase A1 (phosphatidylethanolamine, n-C16:0) (periplasm) (rxn09133_c0), EC 3.1.1.32
   H2O + phosphatidylethanolamine dihexadecanoyl => H+ + Palmitate + 2-Acyl-sn-glycero-3-phosphoethanolamine (n-C16:0)  (cytosol)
   Genes: GJPNBCKF_03101

84. Phospholipase A1 (phosphatidylethanolamine, n-C16:1) (periplasm) (rxn09134_c0), EC 3.1.1.32
   H2O + phosphatidylethanolamine dihexadec-9enoyl => H+ + hexadecenoate + 2-Acyl-sn-glycero-3-phosphoethanolamine hexadec-9-enoyl  (cytosol)
   Genes: GJPNBCKF_03101

85. Phospholipase A1 (phosphatidylethanolamine, n-C18:0) (periplasm) (rxn09135_c0), EC 3.1.1.32
   H2O + phosphatidylethanolamine dioctadecanoyl => H+ + ocdca + 2-Acyl-sn-glycero-3-phosphoethanolamine (n-C18:0)  (cytosol)
   Genes: GJPNBCKF_03101

86. Phospholipase A1 (phosphatidylethanolamine, n-C18:1) (periplasm) (rxn09136_c0), EC 3.1.1.32
   H2O + phosphatidylethanolamine dioctadec-11-enoyl => H+ + octadecenoate + 2-Acyl-sn-glycero-3-phosphoethanolamine octadec-11-enoyl  (cytosol)
   Genes: GJPNBCKF_03101

87. Phospholipase A1 (phosphatidylglycerol, n-C12:0) (periplasm) (rxn09137_c0), EC 3.1.1.32
   H2O + Phosphatidylglycerol didodecanoyl => H+ + ddca + 2-Acyl-sn-glycero-3-phosphoglycerol dodecanoyl  (cytosol)
   Genes: GJPNBCKF_03101

88. Phospholipase A1 (phosphatidylglycerol, n-C14:0) (periplasm) (rxn09138_c0), EC 3.1.1.32
   H2O + Phosphatidylglycerol ditetradecanoyl => H+ + Myristic acid + 2-Acyl-sn-glycero-3-phosphoglycerol tetradecanoyl  (cytosol)
   Genes: GJPNBCKF_03101

89. Phospholipase A1 (phosphatidylglycerol, n-C14:1) (periplasm) (rxn09139_c0), EC 3.1.1.32
   H2O + Phosphatidylglycerol ditetradec-7-enoyl => H+ + tetradecenoate + 2-Acyl-sn-glycero-3-phosphoglycerol tetradec-7-enoyl  (cytosol)
   Genes: GJPNBCKF_03101

90. Phospholipase A1 (phosphatidylglycerol, n-C16:0) (periplasm) (rxn09140_c0), EC 3.1.1.32
   H2O + Phosphatidylglycerol dihexadecanoyl => H+ + Palmitate + 2-Acyl-sn-glycero-3-phosphoglycerol hexadecanoyl  (cytosol)
   Genes: GJPNBCKF_03101

91. Phospholipase A1 (phosphatidylglycerol, n-C16:1) (periplasm) (rxn09141_c0), EC 3.1.1.32
   H2O + Phosphatidylglycerol dihexadec-9-enoyl => H+ + hexadecenoate + 2-Acyl-sn-glycero-3-phosphoglycerol hexadec-9-enoyl  (cytosol)
   Genes: GJPNBCKF_03101

92. Phospholipase A1 (phosphatidylglycerol, n-C18:0) (periplasm) (rxn09142_c0), EC 3.1.1.32
   H2O + Phosphatidylglycerol dioctadecanoyl => H+ + ocdca + 2-Acyl-sn-glycero-3-phosphoglycerol octadecanoyl  (cytosol)
   Genes: GJPNBCKF_03101

93. Phospholipase A1 (phosphatidylglycerol, n-C18:1) (periplasm) (rxn09143_c0), EC 3.1.1.32
   H2O + Phosphatidylglycerol dioctadec-11-enoyl => H+ + octadecenoate + 2-Acyl-sn-glycero-3-phosphoglycerol octadec-11-enoyl  (cytosol)
   Genes: GJPNBCKF_03101

94. Phospholipase A2 (phosphatidylethanolamine, n-C12:0) (periplasm) (rxn09151_c0), EC 3.1.1.4
   H2O + phosphatidylethanolamine didodecanoyl => H+ + ddca + 1-Acyl-sn-glycero-3-phosphoethanolamine dodecanoyl  (cytosol)
   Genes: GJPNBCKF_03101

95. Phospholipase A2 (phosphatidylethanolamine, n-C14:0) (periplasm) (rxn09152_c0), EC 3.1.1.4
   H2O + phosphatidylethanolamine ditetradecanoyl => H+ + Myristic acid + 1-Acyl-sn-glycero-3-phosphoethanolamine tetradecanoyl  (cytosol)
   Genes: GJPNBCKF_03101

96. Phospholipase A2 (phosphatidylethanolamine, n-C14:1) (periplasm) (rxn09153_c0), EC 3.1.1.4
   H2O + phosphatidylethanolamine ditetradec-7-enoyl => H+ + tetradecenoate + 1-Acyl-sn-glycero-3-phosphoethanolamine tetradec-7-enoyl  (cytosol)
   Genes: GJPNBCKF_03101

97. Phospholipase A2 (phosphatidylethanolamine, n-C16:0) (periplasm) (rxn09154_c0), EC 3.1.1.4
   H2O + phosphatidylethanolamine dihexadecanoyl => H+ + Palmitate + 1-Acyl-sn-glycero-3-phosphoethanolamine hexadecanoyl  (cytosol)
   Genes: GJPNBCKF_03101

98. Phospholipase A2 (phosphatidylethanolamine, n-C16:1) (periplasm) (rxn09155_c0), EC 3.1.1.4
   H2O + phosphatidylethanolamine dihexadec-9enoyl => H+ + hexadecenoate + 1-Acyl-sn-glycero-3-phosphoethanolamine hexadec-9-enoyl  (cytosol)
   Genes: GJPNBCKF_03101

99. Phospholipase A2 (phosphatidylethanolamine, n-C18:1) (periplasm) (rxn09157_c0), EC 3.1.1.4
   H2O + phosphatidylethanolamine dioctadec-11-enoyl => H+ + octadecenoate + L-2-Lysophosphatidylethanolamine  (cytosol)
   Genes: GJPNBCKF_03101

100. Phospholipase A2 (phosphatidylglycerol, n-C12:0) (periplasm) (rxn09158_c0), EC 3.1.1.4
   H2O + Phosphatidylglycerol didodecanoyl => H+ + ddca + 1-Acyl-sn-glycero-3-phosphoglycerol dodecanoyl  (cytosol)
   Genes: GJPNBCKF_03101

101. Phospholipase A2 (phosphatidylglycerol, n-C14:0) (periplasm) (rxn09159_c0), EC 3.1.1.4
   H2O + Phosphatidylglycerol ditetradecanoyl => H+ + Myristic acid + 1-Acyl-sn-glycero-3-phosphoglycerol tetradecanoyl  (cytosol)
   Genes: GJPNBCKF_03101

102. Phospholipase A2 (phosphatidylglycerol, n-C14:1) (periplasm) (rxn09160_c0), EC 3.1.1.4
   H2O + Phosphatidylglycerol ditetradec-7-enoyl => H+ + tetradecenoate + 1-Acyl-sn-glycero-3-phosphoglycerol tetradec-7-enoyl  (cytosol)
   Genes: GJPNBCKF_03101

103. Phospholipase A2 (phosphatidylglycerol, n-C16:0) (periplasm) (rxn09161_c0), EC 3.1.1.4
   H2O + Phosphatidylglycerol dihexadecanoyl => H+ + Palmitate + 1-Acyl-sn-glycero-3-phosphoglycerol hexadecanoyl  (cytosol)
   Genes: GJPNBCKF_03101

104. Phospholipase A2 (phosphatidylglycerol, n-C16:1) (periplasm) (rxn09162_c0), EC 3.1.1.4
   H2O + Phosphatidylglycerol dihexadec-9-enoyl => H+ + hexadecenoate + 1-Acyl-sn-glycero-3-phosphoglycerol hexadec-9-enoyl  (cytosol)
   Genes: GJPNBCKF_03101

105. Phospholipase A2 (phosphatidylglycerol, n-C18:0) (periplasm) (rxn09163_c0), EC 3.1.1.4
   H2O + Phosphatidylglycerol dioctadecanoyl => H+ + ocdca + 1-Acyl-sn-glycero-3-phosphoglycerol octadecanoyl  (cytosol)
   Genes: GJPNBCKF_03101

106. Phospholipase A2 (phosphatidylglycerol, n-C18:1) (periplasm) (rxn09164_c0), EC 3.1.1.4
   H2O + Phosphatidylglycerol dioctadec-11-enoyl => H+ + octadecenoate + 1-Acyl-sn-glycero-3-phosphoglycerol octadec-11-enoyl  (cytosol)
   Genes: GJPNBCKF_03101

107. phosphatidate phosphatase (rxn20572_c0), EC 3.1.3.4
   H2O + (2R)-2,3-bis(hexadecanoyloxy)propyl phosphate => Phosphate + (2S)-3-hydroxypropane-1,2-diyl dihexadecanoate  (cytosol)
   Genes: GJPNBCKF_02911